One subsystem of scoGEM, a genome-scale metabolic model of Streptomyces coelicolor A3(2): 1 reaction.
The model file names no subsystems; reactions are grouped by the subsystem or pathway that their identifiers have in BiGG, VMH, KEGG or MetaCyc, so a group may be only a fragment of its pathway.

1. arabinose isomerase (spontaneous)
   L-arabinofuranose <=> L-Arabinose  (cytoplasm)
   MetaNetX MNXR140489

Subsystem: superpathway of pentose and pentitol degradation